One subsystem of AGORA2 Bifidobacterium animalis lactis BB 12, a genome-scale metabolic model of Bifidobacterium animalis lactis BB 12, version 2.01: 7 reactions and 1 gene.

1. Glycochenodeoxycholate hydrolysis by bile salt hydrolase (EC 3.5.1.24)
   glycochenodeoxycholate + H2O → chenodeoxycholate + Glycine + H+  (extracellular space)
   Genes: 552531.3.1344.peg

2. Glycocholate hydrolysis by bile salt hydrolase (EC 3.5.1.24)
   glycocholate + H2O → Cholate + Glycine + H+  (extracellular space)
   Genes: 552531.3.1344.peg

3. Glycodeoxycholate hydrolysis by bile salt hydrolase (EC 3.5.1.24)
   Glycodeoxycholic Acid + H2O → deoxycholic acid + Glycine + H+  (extracellular space)

4. Taurochenodeoxycholate hydrolysis by bile salt hydrolase (EC 3.5.1.24, EC 3.5.1.74)
   H2O + taurochenodeoxycholate → chenodeoxycholate + H+ + Taurine  (extracellular space)
   Genes: 552531.3.1344.peg

5. Taurocholate hydrolysis by bile salt hydrolase (EC 3.5.1.24)
   H2O + taurocholate → Cholate + H+ + Taurine  (extracellular space)
   Genes: 552531.3.1344.peg

6. Taurodeoxycholate hydrolysis by bile salt hydrolase (EC 3.5.1.24)
   H2O + Taurodeoxycholic acid → deoxycholic acid + Taurine  (extracellular space)

7. Taurolithocholate hydrolysis by bile salt hydrolase (EC 3.5.1.24)
   taurolithocholate + H2O → lithocholate + Taurine  (extracellular space)

Subsystem: Bile acid metabolism